A KEGG organism pathway
Organism: Curtobacterium sp. TXMA1 (Prokaryotes > Bacteria > Actinomycetota > Curtobacterium)
Derived from the reference map by orthology, which does not show that the pathway is active here.
Only part of this genome's gene assignments is listed here.

Genes
LCG91_04555: AMP-binding protein [K01897; EC 6.2.1.3]
LCG91_14790: branched-chain amino acid transport system ATP-binding protein [K01995]
LCG91_14785: branched-chain amino acid transport system ATP-binding protein [K01996]
LCG91_14800: branched-chain amino acid transport system permease protein [K01997]
LCG91_14795: branched-chain amino acid transport system permease protein [K01998]
LCG91_14820: branched-chain amino acid transport system substrate-binding protein [K01999]
secA (LCG91_10110): preprotein translocase subunit SecA [K03070; EC 7.4.2.8]
secE (LCG91_10975): preprotein translocase subunit SecE [K03073]
secG (LCG91_08410): preprotein translocase subunit SecG [K03075]
secY (LCG91_14995): preprotein translocase subunit SecY [K03076]
ffh (LCG91_09705): signal recognition particle subunit SRP54 [K03106; EC 3.6.5.4]
ftsY (LCG91_09725): fused signal recognition particle receptor [K03110]
LCG91_01415: oligopeptide transport system ATP-binding protein [K10823, K15583]
LCG91_04125: oligopeptide transport system ATP-binding protein [K10823, K15583]
LCG91_06740: oligopeptide transport system ATP-binding protein [K10823]
ribD (LCG91_10615): diaminohydroxyphosphoribosylaminopyrimidine deaminase / 5-amino-6-(5-phosphoribosylamino)uracil reductase [K11752; EC 3.5.4.26, 1.1.1.193]
LCG91_04110: oligopeptide transport system substrate-binding protein [K15580]
LCG91_04115: oligopeptide transport system permease protein [K15581]
LCG91_04120: oligopeptide transport system permease protein [K15582]

Name of this pathway: Quorum sensing - Curtobacterium sp. TXMA1
KEGG pathway curt02024
Class: Cellular Processes > Cellular community - prokaryotes
